A KEGG organism pathway
Organism: Bacteroides fragilis BOB25 (Prokaryotes > Bacteria > Bacteroidota > Bacteroides)
Projected from a reference pathway through KEGG orthologs, so not all of it need apply to this organism.

Reactions:
* Sulfate => Adenylyl sulfate. ATP + Sulfate <=> Diphosphate + Adenylyl sulfate (R00529, EC 2.7.7.4). Catalysed by sulfate adenylyltransferase subunit 1: VU15_07060; sulfate adenylyltransferase subunit 2: VU15_07055.
* Adenylyl sulfate => 3'-Phosphoadenylyl sulfate. ATP + Adenylyl sulfate <=> ADP + 3'-Phosphoadenylyl sulfate (R00509, EC 2.7.1.25). Catalysed by adenylylsulfate kinase: VU15_07050.
* Hydrogen sulfide => L-Cysteine. O-Acetyl-L-serine + Hydrogen sulfide <=> L-Cysteine + Acetate (R00897, EC 2.5.1.47). Catalysed by cysteine synthase: VU15_15315, VU15_21240.

Other genes on the map:
* VU15_12005: quinol oxidase [K05908; EC 1.8.5.2]

The pathway described above: Sulfur cycle - Bacteroides fragilis BOB25
KEGG pathway bfb01320
Class: Pathway map

Modules complete in this genome:
* Cysteine biosynthesis, serine => cysteine (M00021)
